Degradation of aromatic compounds - Candidatus Pelagibacter sp. IMCC9063
KEGG pathway pel01220
Organism: Candidatus Pelagibacter sp. IMCC9063 (Prokaryotes > Bacteria > Alphaproteobacteria > Pelagibacter)
Projected from a reference pathway through KEGG orthologs, so not all of it need apply to this organism.
Class: Pathway map

[Reactions]
  2-Hydroxy-2,4-pentadienoate => 4-Hydroxy-2-oxopentanoate. 2-Hydroxy-2,4-pentadienoate + H2O <=> 4-Hydroxy-2-oxopentanoate (R02601, EC 4.2.1.80). Catalysed by 2-keto-4-pentenoate hydratase: SAR11G3_00279.
  4-Hydroxy-2-oxopentanoate => Pyruvate + Acetaldehyde. Acetaldehyde + Pyruvate <=> 4-Hydroxy-2-oxopentanoate (R00750, EC 4.1.3.39). Catalysed by 4-hydroxy 2-oxovalerate aldolase: SAR11G3_00085.
  2-Carboxy-2,5-dihydro-5-oxofuran-2-acetate => 2-Oxo-2,3-dihydrofuran-5-acetate. 2-Carboxy-2,5-dihydro-5-oxofuran-2-acetate <=> 2-Oxo-2,3-dihydrofuran-5-acetate + CO2 (R03470, EC 4.1.1.44). Catalysed by 4-carboxymuconolactone decarboxylase: SAR11G3_01315.
